525381.4 (emmamglass/PATHGENN): Inositol phosphate metabolism
Organism: Streptococcus pneumoniae TCH8431/19A
4 reactions and 3 genes.
The model file names no subsystems; reactions are grouped by the subsystem or pathway that their identifiers have in BiGG, VMH, KEGG or MetaCyc, so a group may be only a fragment of its pathway.
The model names genes by KEGG entries, such as liv:LIV_1702. These are probably homologs, not this organism's own genes.

1. scyllo-inositol:NADP+ oxidoreductase (rxn16801_c), EC 1.1.1.-, 1.1.1.371
   scyllo-Inositol + NADP <=> 2-Inosose + NADPH + H+  (cytosol)
   Genes: liv:LIV_1702

2. D-Chiro-Inositol:Nad+ Oxidoreductase (rxn16798_c), EC 1.1.1.18, 1.1.1.369
   (+)-chiro-inositol + NAD <=> (2R,3R,4S,5S,6R)-2,3,4,5,6-pentahydroxycyclohexanone + NADH + H+  (cytosol)
   Genes: arf:AR1Y2_2785

3. 1D-myo-Inositol 1-phosphate phosphohydrolase (rxn30897_c), EC 3.1.3.25
   Inositol 1-phosphate + H2O => Phosphate + L-Inositol  (cytosol)
   Genes: snt:SPT_0871

4. 1D-myo-Inositol 4-phosphate phosphohydrolase (rxn28169_c), EC 3.1.3.25
   Inositol 4-phosphate + H2O => Phosphate + L-Inositol  (cytosol)
   Genes: snt:SPT_0871

Genes: liv:LIV_1702, arf:AR1Y2_2785, snt:SPT_0871